alpha-Linolenic acid metabolism - Heyndrickxia coagulans 36D1
KEGG pathway bag00592
Organism: Heyndrickxia coagulans 36D1 (Prokaryotes > Bacteria > Bacilli > Heyndrickxia)
Genes are placed on KEGG's reference pathway by orthology. The organism may not use every step.
Class: Metabolism > Lipid metabolism

## Reactions
  3-Oxo-OPC8-CoA => OPC6-CoA. OPC6-CoA + Acetyl-CoA <=> CoA + 3-Oxo-OPC8-CoA (R07891, EC 2.3.1.16). Catalysed by acetyl-CoA acyltransferase: Bcoa_3100, Bcoa_2269.
  3-Oxo-OPC6-CoA => OPC4-CoA. OPC4-CoA + Acetyl-CoA <=> CoA + 3-Oxo-OPC6-CoA (R07895, EC 2.3.1.16). Catalysed by acetyl-CoA acyltransferase: Bcoa_3100, Bcoa_2269.
  3-Oxo-OPC4-CoA => (+)-7-Isojasmonic acid CoA. (+)-7-Isojasmonic acid CoA + Acetyl-CoA <=> CoA + 3-Oxo-OPC4-CoA (R07899, EC 2.3.1.16). Catalysed by acetyl-CoA acyltransferase: Bcoa_3100, Bcoa_2269.
